Taurine and hypotaurine metabolism in Homo sapiens
Subsystem of matlab (sysbiolux/ISB705MetabolicNetworkModeling), a genome-scale metabolic model of Homo sapiens. It holds 7 reactions and 6 genes.

- Oxygen + L-Cysteine => 2 Hydrogen Ion + 3-Sulfinoalanine in the cytosol. Cysteine Oxidase (EC 1.13.11.20), encoded by CDO1.
- 2 Hydrogen Ion + 3-Sulfinoalanine => CO2 + Hypotaurine in the cytosol. 3-Sulfino-L-Alanine Carboxy-Lyase (EC 4.1.1.15), encoded by CSAD or GAD1 or GAD2 or GAD1.
- Oxygen + 2 Hypotaurine => 2 Taurine in the cytosol. Hypotaurine Oxidase, no gene assigned.
- Sodium [cytosol] + Taurine [cytosol] <=> Sodium [peroxisome] + Taurine [peroxisome]. Taurine Transport (Sodium Symport) (Cytosol to Peroxisome), encoded by SLC6A6.
- NAD + H2O + Hypotaurine <=> Hydrogen Ion + NADH + Taurine in the cytosol. Hypotaurine:NAD+ Oxidoreductase, no gene assigned.
- Hydrogen Ion + Cysteic acid => CO2 + Taurine in the cytosol. 3-Sulfoalanine Carboxy-Lyase (EC 4.1.1.15, 4.1.1.29), encoded by CSAD or GAD1 or GAD2 or GAD1.
- Oxygen + Cysteamine => Hydrogen Ion + Hypotaurine in the cytosol. Cysteamine:Oxygen Oxidoreductase (EC 1.13.11.19), encoded by ADO.